One subsystem of filtered-Reactions.tbl (DriesClose/Validation-PaRMMoSaHN), a genome-scale metabolic model of an organism or community that the file does not name: 20 reactions and 6 genes.

1. Ethanol:NAD+ oxidoreductase, EC 1.1.1.1
   NAD + Ethanol <=> H+ + NADH + Acetaldehyde  (cytosol)
   Genes: EABAIN_11850
   KEGG R00754; MetaNetX MNXR95725

2. (2R,3S)-3-methylmalate:NAD+ oxidoreductase, EC 1.1.1.85
   NAD + D-erythro-3-Methylmalate => CO2 + NADH + 2-Oxobutyrate  (cytosol)
   Genes: EABAIN_06450
   KEGG R00994; MetaNetX MNXR106779

3. Glycerol:NAD+ oxidoreductase, EC 1.1.1.1
   NAD + Glycerol <=> H+ + NADH + D-Glyceraldehyde  (cytosol)
   Genes: EABAIN_01540 or EABAIN_01890 or EABAIN_06590 or EABAIN_10490 or EABAIN_11850
   KEGG R01036; MetaNetX MNXR95709

4. Retinol:NAD+ oxidoreductase, EC 1.1.1.1
   NAD + Retinol <=> H+ + NADH + Retinal  (cytosol)
   Genes: EABAIN_11850
   KEGG R02124; MetaNetX MNXR103439

5. Propane-1,3-diol:NAD+ 1-oxidoreductase, EC 1.1.1.1
   H+ + NADH + Propanal <=> NAD + Optal  (cytosol)
   Genes: EABAIN_11850
   KEGG R02377; MetaNetX MNXR95727

6. Phenylethylalcohol:NAD+ oxidoreductase, EC 1.1.1.1
   NAD + 2-phenylethanol <=> H+ + NADH + alpha-Tolualdehyde  (cytosol)
   Genes: EABAIN_11850
   KEGG R02611; MetaNetX MNXR95722

7. 4-Hydroxyphenylethanol:NAD+ oxidoreductase, EC 1.1.1.1
   NAD + Tyrosol <=> H+ + NADH + 4-Hydroxyphenylacetaldehyde  (cytosol)
   Genes: EABAIN_11850
   KEGG R04304; MetaNetX MNXR108795

8. 3-Isopropylmalate:NAD+ oxidoreductase, EC 1.1.1.85
   NAD + 3-Isopropylmalate <=> H+ + NADH + 2-isopropyl-3-oxosuccinate  (cytosol)
   Genes: EABAIN_06450
   KEGG R04426; MetaNetX MNXR100878

9. rxn03282, EC 1.1.1.1
   NAD + 5beta-Cholestane-3alpha,7alpha,26-triol <=> H+ + NADH + 3alpha,7alpha-Dihydroxy-5beta-cholestan-26-al  (cytosol)
   Genes: EABAIN_11850
   KEGG R04805; MetaNetX MNXR109129

10. 3,4-Dihydroxyphenylethyleneglycol:NAD+ oxidoreductase, EC 1.1.1.1
   NAD + 3,4-Dihydroxyphenylethyleneglycol <=> H+ + NADH + 3,4-Dihydroxymandelaldehyde  (cytosol)
   Genes: EABAIN_11850
   KEGG R04880; MetaNetX MNXR94833

11. 3-Methylbutanol:NAD(P) oxidoreductase, EC 1.1.1.1
   NAD + Isoamyl alcohol <=> H+ + NADH + 3-Methylbutanal  (cytosol)
   Genes: EABAIN_11850
   MetaNetX MNXR95720

12. 1-hydroxymethylnaphthalene:NAD+ oxidoreductase, EC 1.1.1.1
   NAD + 1-Naphthalenemethanol <=> H+ + NADH + 1-Naphthaldehyde  (cytosol)
   Genes: EABAIN_11850
   KEGG R06917; MetaNetX MNXR110642

13. (2-naphthyl)methanol:NAD+ oxidoreductase, EC 1.1.1.1
   NAD + (2-Naphthyl)methanol <=> H+ + NADH + 2-Naphthaldehyde  (cytosol)
   Genes: EABAIN_11850
   KEGG R06927; MetaNetX MNXR110652

14. Trichloroethanol:NAD+ oxidoreductase, EC 1.1.1.1
   H+ + NADH + Chloral hydrate => H2O + NAD + Trichloroethanol  (cytosol)
   Genes: EABAIN_11850
   KEGG R07105; MetaNetX MNXR110813

15. 3-isopropylmalate dehydrogenase, EC 1.1.1.85
   NAD + 3-Isopropylmalate => CO2 + NADH + 4MOP  (cytosol)
   Genes: EABAIN_06450
   KEGG R10052; MetaNetX MNXR113436

16. alcophosphamide:NAD+ oxidoreductase, EC 1.1.1.1
   H+ + NADH + Aldophosphamide <=> NAD + Alcophosphamide  (cytosol)
   Genes: EABAIN_11850
   KEGG R08281; MetaNetX MNXR111836

17. 2-phenyl-1,3-propanediol monocarbamate:NAD+ oxidoreductase, EC 1.1.1.1
   NAD + 2-Phenyl-1,3-propanediol monocarbamate <=> H+ + NADH + 3-Carbamoyl-2-phenylpropionaldehyde  (cytosol)
   Genes: EABAIN_11850
   KEGG R08306; MetaNetX MNXR111858

18. 4-hydroxy-5-phenyltetrahydro-1,3-oxazin-2-one:NAD+ oxidoreductase, EC 1.1.1.1
   NAD + 4-Hydroxy-5-phenyltetrahydro-1,3-oxazin-2-one <=> H+ + NADH + 5-Phenyl-1,3-oxazinane-2,4-dione  (cytosol)
   Genes: EABAIN_11850
   KEGG R08310; MetaNetX MNXR111862

19. trans-3-Chloro-2-propene-1-ol:NAD+ oxidoreductase, EC 1.1.1.1
   NAD + trans-3-Chloro-2-propene-1-ol <=> H+ + NADH + 3-Chloroallyl aldehyde  (cytosol)
   Genes: EABAIN_11850
   KEGG R05233; MetaNetX MNXR109409

20. cis-3-Chloro-2-propene-1-ol:NAD+ oxidoreductase, EC 1.1.1.1
   NAD + cis-3-Chloro-2-propene-1-ol <=> H+ + NADH + cis-3-Chloroallyl aldehyde  (cytosol)
   Genes: EABAIN_11850
   KEGG R05234; MetaNetX MNXR109410

Subsystem: butanol and isobutanol biosynthesis (engineered)